Glutathione metabolism - Mycoplasma mycoides subsp. mycoides SC Gladysdale
KEGG pathway mmym00480
Organism: Mycoplasma mycoides subsp. mycoides SC Gladysdale (Prokaryotes > Bacteria > Mycoplasmatota > Mycoplasma)
The steps and any description are KEGG's general ones. This genome's genes are matched to them by orthology.
Class: Metabolism > Metabolism of other amino acids

Reactions
  Cys-Gly => Glycine + L-Cysteine. Cys-Gly + H2O <=> L-Cysteine + Glycine (R00899, EC 3.4.11.1). Catalysed by leucyl aminopeptidase: MMS_A0266, MMS_A0189.
  R-S-Cysteinylglycine => S-Substituted L-cysteine + Glycine. R-S-Cysteinylglycine + H2O <=> S-Substituted L-cysteine + Glycine (R04951, EC 3.4.11.1). Catalysed by leucyl aminopeptidase: MMS_A0266, MMS_A0189.
